Dielma_fastidiosa_AF31 (FreilichLab/Supplementary_methanogenesis): One carbon pool by folate
Organism: Dielma fastidiosa
10 reactions and 7 genes.
The model file names no subsystems; reactions are grouped by the subsystem or pathway that their identifiers have in BiGG, VMH, KEGG or MetaCyc, so a group may be only a fragment of its pathway.

1. 5-methyltetrahydrofolate:NAD+ oxidoreductase, EC 1.5.1.20
   H+ + NADH + 5-10-Methylenetetrahydrofolate => 5-Methyltetrahydrofolate + NAD  (cytosol_0)

2. 5,10-methylenetetrahydrofolate:NADP+ oxidoreductase, EC 1.5.1.5
   NADP + 5-10-Methylenetetrahydrofolate <=> NADPH + 5-10-Methenyltetrahydrofolate  (cytosol_0)
   Genes: fig_6666666_901742_peg_1509

3. S Aminomethyldihydrolipoylprotein 6S tetrahydrofolate aminomethyltransferase ammonia forming, EC 2.1.2.10
   H2O + 5-10-Methenyltetrahydrofolate <=> H+ + 5-Formyltetrahydrofolate  (cytosol_0)
   Genes: fig_6666666_901742_peg_2735

4. 5-Formyltetrahydrofolate cyclo-ligase (ADP-forming), EC 6.3.3.2
   ATP + 5-Formyltetrahydrofolate => Phosphate + 5-10-Methenyltetrahydrofolate + ADP  (cytosol_0)
   Genes: fig_6666666_901742_peg_2307

5. 5,10-Methenyltetrahydrofolate 5-hydrolase(decyclizing), EC 3.5.4.9
   H2O + 5-10-Methenyltetrahydrofolate <=> H+ + 10-Formyltetrahydrofolate  (cytosol_0)
   Genes: fig_6666666_901742_peg_1509 or fig_6666666_901742_peg_2759

6. Formate:tetrahydrofolate ligase (ADP-forming), EC 6.3.4.3
   Tetrahydrofolate + ATP + Formate <=> 10-Formyltetrahydrofolate + Phosphate + ADP  (cytosol_0)
   Genes: fig_6666666_901742_peg_2759

7. rxn03005, EC 2.1.2.2
   2 H+ + Tetrahydrofolate + N-Formyl-GAR <=> H2O + 5-10-Methenyltetrahydrofolate + GAR  (cytosol_0)
   Genes: fig_6666666_901742_peg_2735

8. 5-Formyltetrahydrofolate:L-glutamate N-formiminotransferase, EC 2.1.2.5
   5-Formyltetrahydrofolate + L-Glutamate <=> H+ + Tetrahydrofolate + N-Formyl-L-glutamate  (cytosol_0)
   Genes: fig_6666666_901742_peg_286

9. 5,6,7,8-Tetrahydrofolate:NADP+ oxidoreductase, EC 1.5.1.3
   Tetrahydrofolate + NADP <=> H+ + Dihydrofolate + NADPH  (cytosol_0)
   Genes: fig_6666666_901742_peg_22 or fig_6666666_901742_peg_2530

10. Dihydrofolate:NADP+ oxidoreductase, EC 1.5.1.3
   NADP + Dihydrofolate <=> Folate + H+ + NADPH  (cytosol_0)
   Genes: fig_6666666_901742_peg_22 or fig_6666666_901742_peg_2530

Genes: fig_6666666_901742_peg_2735, fig_6666666_901742_peg_22, fig_6666666_901742_peg_2530, fig_6666666_901742_peg_1509, fig_6666666_901742_peg_2759, fig_6666666_901742_peg_2307, fig_6666666_901742_peg_286